ubiquinol-10 biosynthesis (prokaryotic) in an organism or community that the file does not name
Subsystem of sf301 (PaulineGHG/aucomana), a genome-scale metabolic model of an organism or community that the file does not name. It holds 4 reactions and 4 genes.

1. 4-hydroxybenzoate decaprenyltransferase
   all-trans-decaprenyl diphosphate + 4-Hydroxybenzoate -> 4-hydroxy-3-decaprenylbenzoate + diphosphate  (cytosol)
   Genes: SF4165

2. RXN-9231
   H+ + 4-hydroxy-3-decaprenylbenzoate -> 2-decaprenylphenol + CO2  (cytosol)
   Genes: SF3919

3. RXN-9232
   2-decaprenylphenol + dioxygen + NADPH + H+ -> 3-(all-trans-decaprenyl)benzene-1,2-diol + H2O + NADP+  (cytosol)
   Genes: SF3913

4. 3-demethylubiquinone-10 3-O-methyltransferase
   S-adenosyl-L-methionine + 3-demethylubiquinol-10 -> ubiquinol-10 + H+ + S-adenosyl-L-homocysteine  (cytosol)
   Genes: SF2312

Genes: SF4165, SF3919, SF3913, SF2312